One subsystem of Mb_iAF692 (ankueken/network_reduction_by_balanced_complexes), a genome-scale metabolic model of an organism or community that the file does not name: 99 reactions and 43 genes.

1. adenylate kinase, EC 2.7.4.3
   AMP + ATP => 2 ADP  (cytosol)
   Genes: MBd1516
   Note: PROTEIN_ASSOCIATION: Adk
PROTEIN_CLASS: 2.7.4.3

2. adentylate kinase GTP, EC 2.7.4.10, 2.7.4.4
   AMP + GTP => ADP + GDP  (cytosol)
   Genes: MBd1516
   Note: PROTEIN_ASSOCIATION: Adk
PROTEIN_CLASS:

3. adenosine kinase, EC 2.7.1.20, 2.7.1.74
   Adenosine + ATP => ADP + AMP + H  (cytosol)
   Genes: MBd1516
   Note: PROTEIN_ASSOCIATION: Adk
PROTEIN_CLASS: 2.7.1.20

4. cytidylate kinase CMP, EC 2.7.4.14, 2.7.4.25
   ATP + CMP => ADP + CDP  (cytosol)
   Genes: MBd1519
   Note: PROTEIN_ASSOCIATION: Cmk
PROTEIN_CLASS: 2.7.4.14

5. nucleoside diphosphate kinase ATPCDP, EC 2.7.4.6
   ATP + CDP => ADP + CTP  (cytosol)
   Genes: MBd0062
   Note: PROTEIN_ASSOCIATION: Ynk1
PROTEIN_CLASS: 2.7.4.6

6. nucleoside triphosphatase CTP, EC 3.6.1.15, 3.6.1.5
   CTP + H2O => CDP + H + Phosphate  (cytosol)
   Genes: MBd3114
   Note: PROTEIN_ASSOCIATION: Ham1
PROTEIN_CLASS: 3.6.1.15

7. ribonucleoside diphosphate reductase CDP, EC 1.17.4.1
   CDP + Reduced thioredoxin => dCDP + H2O + Oxidized thioredoxin  (cytosol)
   Genes: MBd1454
   Note: PROTEIN_ASSOCIATION: NrdA
PROTEIN_CLASS: 1.17.4.1

8. nucleoside diphosphate kinase ATPdCDP, EC 2.7.4.6
   ATP + dCDP => ADP + dCTP  (cytosol)
   Genes: MBd0062
   Note: PROTEIN_ASSOCIATION: Ynk1
PROTEIN_CLASS: 2.7.4.6

9. dCTP deaminase, EC 3.5.4.13
   dCTP + H2O + H => dUTP + Ammonium  (cytosol)
   Genes: MBd4181 and MBd4359
   Note: PROTEIN_ASSOCIATION: ( RibD1 and RibD2 )
PROTEIN_CLASS: 3.5.4.13

10. nucleoside triphosphatase dUTP, EC 3.6.1.15, 3.6.1.39
   dUTP + H2O => dUDP + H + Phosphate  (cytosol)
   Genes: MBd3114
   Note: PROTEIN_ASSOCIATION: Ham1
PROTEIN_CLASS: 3.6.1.15

11. nucleoside diphosphate kinase ATPdUDP, EC 2.7.4.6
   ATP + dUDP => ADP + dUTP  (cytosol)
   Genes: MBd0062
   Note: PROTEIN_ASSOCIATION: Ynk1
PROTEIN_CLASS: 2.7.4.6

12. nucleoside diphosphate kinase ATPdUDP, EC 2.7.4.6
   ADP + dUTP => ATP + dUDP  (cytosol)
   Genes: MBd0062
   Note: PROTEIN_ASSOCIATION: Ynk1
PROTEIN_CLASS: 2.7.4.6

13. uridylate kinase dUMP, EC 2.7.4.13, 2.7.4.4, 2.7.4.9
   ADP + dUDP => ATP + dUMP  (cytosol)
   Genes: MBd4369
   Note: PROTEIN_ASSOCIATION: PyrH
PROTEIN_CLASS:

14. thymidylate synthase, EC 2.1.1.45
   dUMP + 5 10 Methylenetetrahydrofolate => 7 8 Dihydrofolate + dTMP  (cytosol)
   Genes: MBd2326 or MBd4060
   Note: PROTEIN_ASSOCIATION: ThyA
PROTEIN_CLASS: 2.1.1.45

15. dTMP kinase, EC 2.7.4.12, 2.7.4.13, 2.7.4.9
   ATP + dTMP => ADP + dTDP  (cytosol)
   Genes: MBd3520
   Note: PROTEIN_ASSOCIATION: Tmk
PROTEIN_CLASS: 2.7.4.9

16. nucleoside diphosphate kinase ATPdTDP, EC 2.7.4.6
   ATP + dTDP => ADP + dTTP  (cytosol)
   Genes: MBd0062
   Note: PROTEIN_ASSOCIATION: Ynk1
PROTEIN_CLASS: 2.7.4.6

17. nucleoside triphosphatase dTTP, EC 3.6.1.39, 3.6.1.5
   dTTP + H2O => dTDP + H + Phosphate  (cytosol)
   Genes: MBd3114
   Note: PROTEIN_ASSOCIATION: Ham1
PROTEIN_CLASS: 3.6.1.15

18. dTMP kinase, EC 2.7.4.12, 2.7.4.13, 2.7.4.9
   ADP + dTDP => ATP + dTMP  (cytosol)
   Genes: MBd3520
   Note: PROTEIN_ASSOCIATION: Tmk
PROTEIN_CLASS: 2.7.4.9

19. nucleoside diphosphate kinase ATPdTDP, EC 2.7.4.6
   ADP + dTTP => ATP + dTDP  (cytosol)
   Genes: MBd0062
   Note: PROTEIN_ASSOCIATION: Ynk1
PROTEIN_CLASS: 2.7.4.6

20. uridylate kinase dUMP, EC 2.7.4.13, 2.7.4.4, 2.7.4.9
   ATP + dUMP => ADP + dUDP  (cytosol)
   Genes: MBd4369
   Note: PROTEIN_ASSOCIATION: PyrH
PROTEIN_CLASS:

21. dCMP deaminase, EC 3.5.4.12
   dUMP + Ammonium => dCMP + H2O + H  (cytosol)
   Genes: MBd4031
   Note: PROTEIN_ASSOCIATION: ComEB
PROTEIN_CLASS: 3.5.4.12

22. cytidylate kinase dCMP, EC 2.7.4.13, 2.7.4.14, 2.7.4.25
   ATP + dCMP => ADP + dCDP  (cytosol)
   Genes: MBd1519
   Note: PROTEIN_ASSOCIATION: Cmk
PROTEIN_CLASS: 2.7.4.14

23. cytidylate kinase dCMP, EC 2.7.4.13, 2.7.4.14, 2.7.4.25
   ADP + dCDP => ATP + dCMP  (cytosol)
   Genes: MBd1519
   Note: PROTEIN_ASSOCIATION: Cmk
PROTEIN_CLASS: 2.7.4.14

24. dCMP deaminase, EC 3.5.4.12
   dCMP + H2O + H => dUMP + Ammonium  (cytosol)
   Genes: MBd4031
   Note: PROTEIN_ASSOCIATION: ComEB
PROTEIN_CLASS: 3.5.4.12

25. nucleoside triphosphatase dCTP, EC 3.6.1.15
   dCTP + H2O => dCDP + H + Phosphate  (cytosol)
   Genes: MBd3114
   Note: PROTEIN_ASSOCIATION: Ham1
PROTEIN_CLASS: 3.6.1.15

26. nucleoside diphosphate kinase ATPdCDP, EC 2.7.4.6
   ADP + dCTP => ATP + dCDP  (cytosol)
   Genes: MBd0062
   Note: PROTEIN_ASSOCIATION: Ynk1
PROTEIN_CLASS: 2.7.4.6

27. thioredoxin reductase NADPH, EC 1.6.4.5, 1.8.1.9
   H + Nicotinamide adenine dinucleotide phosphate reduced + Oxidized thioredoxin => NADP+ + Reduced thioredoxin  (cytosol)
   Genes: MBd0774 or MBd1062 or MBd4719
   Note: PROTEIN_ASSOCIATION: TrxB
PROTEIN_CLASS: 1.8.1.9

28. ribonucleoside diphosphate reductase ADP, EC 1.17.4.1
   ADP + Reduced thioredoxin => dADP + H2O + Oxidized thioredoxin  (cytosol)
   Genes: MBd1454
   Note: PROTEIN_ASSOCIATION: NrdA
PROTEIN_CLASS: 1.17.4.1

29. nucleoside diphosphate kinase ATPdADP, EC 2.7.4.6
   ATP + dADP => ADP + dATP  (cytosol)
   Genes: MBd0062
   Note: PROTEIN_ASSOCIATION: Ynk1
PROTEIN_CLASS: 2.7.4.6

30. adenylate kinase d form
   dAMP + dATP => 2 dADP  (cytosol)
   Genes: MBd1516
   Note: PROTEIN_ASSOCIATION: Adk
PROTEIN_CLASS: 2.7.4.3

31. adenylate kinase d form
   2 dADP => dAMP + dATP  (cytosol)
   Genes: MBd1516
   Note: PROTEIN_ASSOCIATION: Adk
PROTEIN_CLASS: 2.7.4.3

32. deoxyadenylate kinase, EC 2.7.4.11, 2.7.4.13, 2.7.4.3
   ATP + dAMP => ADP + dADP  (cytosol)
   Genes: MBd1516
   Note: PROTEIN_ASSOCIATION: Adk
PROTEIN_CLASS: 2.7.4.11

33. deoxyadenylate kinase, EC 2.7.4.11, 2.7.4.13, 2.7.4.3
   ADP + dADP => ATP + dAMP  (cytosol)
   Genes: MBd1516
   Note: PROTEIN_ASSOCIATION: Adk
PROTEIN_CLASS: 2.7.4.11

34. nucleoside triphosphatase dATP
   dATP + H2O => dADP + H + Phosphate  (cytosol)
   Genes: MBd3114
   Note: PROTEIN_ASSOCIATION: Ham1
PROTEIN_CLASS: 3.6.1.15

35. nucleoside diphosphate kinase ATPdADP, EC 2.7.4.6
   ADP + dATP => ATP + dADP  (cytosol)
   Genes: MBd0062
   Note: PROTEIN_ASSOCIATION: Ynk1
PROTEIN_CLASS: 2.7.4.6

36. ribonucleoside diphosphate reductase GDP, EC 1.17.4.1
   GDP + Reduced thioredoxin => dGDP + H2O + Oxidized thioredoxin  (cytosol)
   Genes: MBd1454
   Note: PROTEIN_ASSOCIATION: NrdA
PROTEIN_CLASS: 1.17.4.1

37. nucleoside diphosphate kinase ATPdGDP, EC 2.7.4.6
   ATP + dGDP => ADP + dGTP  (cytosol)
   Genes: MBd0062
   Note: PROTEIN_ASSOCIATION: Ynk1
PROTEIN_CLASS: 2.7.4.6

38. nucleoside triphosphatase dGTP, EC 3.6.1, 3.6.1.15
   dGTP + H2O => dGDP + H + Phosphate  (cytosol)
   Genes: MBd3114
   Note: PROTEIN_ASSOCIATION: Ham1
PROTEIN_CLASS: 3.6.1.15

39. nucleoside diphosphate kinase ATPdGDP, EC 2.7.4.6
   ADP + dGTP => ATP + dGDP  (cytosol)
   Genes: MBd0062
   Note: PROTEIN_ASSOCIATION: Ynk1
PROTEIN_CLASS: 2.7.4.6

40. ribonucleoside diphosphate reductase UDP, EC 1.17.4.1
   Reduced thioredoxin + UDP => dUDP + H2O + Oxidized thioredoxin  (cytosol)
   Genes: MBd1454
   Note: PROTEIN_ASSOCIATION: NrdA
PROTEIN_CLASS: 1.17.4.1

41. ribonucleoside triphosphate reductase ATP, EC 1.17.4.2
   ATP + Reduced thioredoxin => dATP + H2O + Oxidized thioredoxin  (cytosol)
   Genes: MBd3342
   Note: PROTEIN_ASSOCIATION: NrdD
PROTEIN_CLASS: 1.17.4.2

42. ribonucleoside triphosphate reductase GTP, EC 1.17.4.2
   GTP + Reduced thioredoxin => dGTP + H2O + Oxidized thioredoxin  (cytosol)
   Genes: MBd3342
   Note: PROTEIN_ASSOCIATION: NrdD
PROTEIN_CLASS: 1.17.4.2

43. ribonucleoside triphosphate reductase CTP, EC 1.17.4.2
   CTP + Reduced thioredoxin => dCTP + H2O + Oxidized thioredoxin  (cytosol)
   Genes: MBd3342
   Note: PROTEIN_ASSOCIATION: NrdD
PROTEIN_CLASS: 1.17.4.2

44. ribonucleoside triphosphate reductase UTP, EC 1.17.4.2
   Reduced thioredoxin + UTP => dUTP + H2O + Oxidized thioredoxin  (cytosol)
   Genes: MBd3342
   Note: PROTEIN_ASSOCIATION: NrdD
PROTEIN_CLASS: 1.17.4.2

45. cytidylate kinase CMP, EC 2.7.4.14, 2.7.4.25
   ADP + CDP => ATP + CMP  (cytosol)
   Genes: MBd1519
   Note: PROTEIN_ASSOCIATION: Cmk
PROTEIN_CLASS: 2.7.4.14

46. nucleoside diphosphate kinase ATPCDP, EC 2.7.4.6
   ADP + CTP => ATP + CDP  (cytosol)
   Genes: MBd0062
   Note: PROTEIN_ASSOCIATION: Ynk1
PROTEIN_CLASS: 2.7.4.6

47. nucleoside diphosphate kinase ATPGDP, EC 2.7.4.6
   ATP + GDP => ADP + GTP  (cytosol)
   Genes: MBd0062
   Note: PROTEIN_ASSOCIATION: Ynk1
PROTEIN_CLASS: 2.7.4.6

48. nucleoside diphosphate kinase ATPUDP, EC 2.7.4.6
   ATP + UDP => ADP + UTP  (cytosol)
   Genes: MBd0062
   Note: PROTEIN_ASSOCIATION: Ynk1
PROTEIN_CLASS: 2.7.4.6

49. CTP synthase NH3, EC 6.3.4.2
   ATP + Ammonium + UTP => ADP + CTP + 2 H + Phosphate  (cytosol)
   Genes: MBd1550
   Note: PROTEIN_ASSOCIATION: PyrG
PROTEIN_CLASS: 6.3.4.2

50. CTP synthase glutamine, EC 6.3.4.2
   ATP + L Glutamine + H2O + UTP => ADP + CTP + L Glutamate + 2 H + Phosphate  (cytosol)
   Genes: MBd1550
   Note: PROTEIN_ASSOCIATION: PyrG
PROTEIN_CLASS: 6.3.4.2

51. nucleoside triphosphatase UTP, EC 3.1.3.2, 3.6.1.15, 3.6.1.39
   H2O + UTP => H + Phosphate + UDP  (cytosol)
   Genes: MBd3114
   Note: PROTEIN_ASSOCIATION: Ham1
PROTEIN_CLASS: 3.6.1.15

52. nucleoside diphosphate kinase ATPUDP, EC 2.7.4.6
   ADP + UTP => ATP + UDP  (cytosol)
   Genes: MBd0062
   Note: PROTEIN_ASSOCIATION: Ynk1
PROTEIN_CLASS: 2.7.4.6

53. nucleoside triphosphatase ATP, EC 3.6.1.15, 3.6.1.3, 3.6.1.5
   ATP + H2O => ADP + H + Phosphate  (cytosol)
   Genes: MBd3114
   Note: PROTEIN_ASSOCIATION: Ham1
PROTEIN_CLASS: 3.6.1.15

54. nucleoside triphosphatase GTP, EC 3.6.1.15, 3.6.1.5, 3.6.5.1
   GTP + H2O => GDP + H + Phosphate  (cytosol)
   Genes: MBd3114
   Note: PROTEIN_ASSOCIATION: Ham1
PROTEIN_CLASS: 3.6.1.15

55. adenylate kinase, EC 2.7.4.3
   2 ADP => AMP + ATP  (cytosol)
   Genes: MBd1516
   Note: PROTEIN_ASSOCIATION: Adk
PROTEIN_CLASS: 2.7.4.3

56. adenylate kinase Inorganic triphosphate, EC 2.7.4.3
   ADP + Diphosphate => AMP + Inorganic triphosphate  (cytosol)
   Genes: MBd1516
   Note: PROTEIN_ASSOCIATION: Adk
PROTEIN_CLASS: 2.7.4.3

57. adenylate kinase Inorganic triphosphate, EC 2.7.4.3
   AMP + Inorganic triphosphate => ADP + Diphosphate  (cytosol)
   Genes: MBd1516
   Note: PROTEIN_ASSOCIATION: Adk
PROTEIN_CLASS: 2.7.4.3

58. adentylate kinase GTP, EC 2.7.4.10, 2.7.4.4
   ADP + GDP => AMP + GTP  (cytosol)
   Genes: MBd1516
   Note: PROTEIN_ASSOCIATION: Adk
PROTEIN_CLASS:

59. guanylate kinase GMPATP, EC 2.7.4.8
   ADP + GDP => ATP + GMP  (cytosol)
   Note: PROTEIN_ASSOCIATION:
PROTEIN_CLASS: 2.7.4.8

60. guanylate kinase GMPATP, EC 2.7.4.8
   ATP + GMP => ADP + GDP  (cytosol)
   Note: PROTEIN_ASSOCIATION:
PROTEIN_CLASS: 2.7.4.8

61. nucleoside diphosphate kinase ATPGDP, EC 2.7.4.6
   ADP + GTP => ATP + GDP  (cytosol)
   Genes: MBd0062
   Note: PROTEIN_ASSOCIATION: Ynk1
PROTEIN_CLASS: 2.7.4.6

62. UMP kinase, EC 2.7.4.14, 2.7.4.22, 2.7.4.4
   ADP + UDP => ATP + UMP  (cytosol)
   Genes: MBd1519
   Note: PROTEIN_ASSOCIATION: Cmk
PROTEIN_CLASS: 2.7.4.14

63. UMP kinase, EC 2.7.4.14, 2.7.4.22, 2.7.4.4
   ATP + UMP => ADP + UDP  (cytosol)
   Genes: MBd1519
   Note: PROTEIN_ASSOCIATION: Cmk
PROTEIN_CLASS: 2.7.4.14

64. uridylate kinase UMP
   ATP + UMP => ADP + UDP  (cytosol)
   Genes: MBd4369
   Note: PROTEIN_ASSOCIATION: PyrH
PROTEIN_CLASS:

65. adentylate kinase ITP
   AMP + ITP => ADP + IDP  (cytosol)
   Genes: MBd1516
   Note: PROTEIN_ASSOCIATION: Adk
PROTEIN_CLASS:

66. nucleoside diphosphate kinase ATPIDP, EC 2.7.4.6
   ATP + IDP => ADP + ITP  (cytosol)
   Genes: MBd0062
   Note: PROTEIN_ASSOCIATION: Ynk1
PROTEIN_CLASS: 2.7.4.6

67. nucleoside diphosphate kinase ATPIDP, EC 2.7.4.6
   ADP + ITP => ATP + IDP  (cytosol)
   Genes: MBd0062
   Note: PROTEIN_ASSOCIATION: Ynk1
PROTEIN_CLASS: 2.7.4.6

68. adentylate kinase ITP
   ADP + IDP => AMP + ITP  (cytosol)
   Genes: MBd1516
   Note: PROTEIN_ASSOCIATION: Adk
PROTEIN_CLASS:

69. adenylosuccinate lyase
   S 2 5 Amino 1 5 phospho D ribosyl imidazole 4 carboxamidosuccinate => 5 Amino 1 5 Phospho D ribosyl imidazole 4 carboxamide + Fumarate  (cytosol)
   Genes: MBd4683
   Note: PROTEIN_ASSOCIATION: PurB
PROTEIN_CLASS: 4.3.2.2

70. phosphoribosylaminoimidazolecarboxamide formyltransferase, EC 2.1.2.3
   10 Formyltetrahydrofolate + 5 Amino 1 5 Phospho D ribosyl imidazole 4 carboxamide => 5 Formamido 1 5 phospho D ribosyl imidazole 4 carboxamide + 5 6 7 8 Tetrahydrofolate  (cytosol)
   Genes: MBd4236
   Note: PROTEIN_ASSOCIATION: PurH
PROTEIN_CLASS: 2.1.2.3

71. phosphoribosylaminoimidazolecarboxamide formyltransferase, EC 2.1.2.3
   5 Formamido 1 5 phospho D ribosyl imidazole 4 carboxamide + 5 6 7 8 Tetrahydrofolate => 10 Formyltetrahydrofolate + 5 Amino 1 5 Phospho D ribosyl imidazole 4 carboxamide  (cytosol)
   Genes: MBd4236
   Note: PROTEIN_ASSOCIATION: PurH
PROTEIN_CLASS: 2.1.2.3

72. phosphoribosylglycinamide formyltransferase, EC 2.1.2.2
   10 Formyltetrahydrofolate + N1 5 Phospho D ribosyl glycinamide => N2 Formyl N1 5 phospho D ribosyl glycinamide + H + 5 6 7 8 Tetrahydrofolate  (cytosol)
   Genes: MBd5061 or MBd1055
   Note: PROTEIN_ASSOCIATION: PurN
PROTEIN_CLASS: 2.1.2.2

73. phosphoribosylformylglycinamidine synthase, EC 6.3.5.3
   ATP + N2 Formyl N1 5 phospho D ribosyl glycinamide + L Glutamine + H2O => ADP + 2 Formamido N1 5 phospho D ribosyl acetamidine + L Glutamate + H + Phosphate  (cytosol)
   Genes: MBd1158 or MBd4208
   Note: PROTEIN_ASSOCIATION: PurL
PROTEIN_CLASS: 6.3.5.3

74. phosphoribosylaminoimidazole synthase, EC 6.3.3.1
   ATP + 2 Formamido N1 5 phospho D ribosyl acetamidine => ADP + 5 amino 1 5 phospho D ribosyl imidazole + 2 H + Phosphate  (cytosol)
   Genes: MBd4039
   Note: PROTEIN_ASSOCIATION: PurM
PROTEIN_CLASS: 6.3.3.1

75. phosphoribosylaminoimidazole carboxylase, EC 6.3.4.18
   5 amino 1 5 phospho D ribosyl imidazole + ATP + Bicarbonate => 5 phosphoribosyl 5 carboxyaminoimidazole + ADP + H + Phosphate  (cytosol)
   Genes: MBd2117 or MBd4625 or MBd2309
   Note: PROTEIN_ASSOCIATION: PurE
PROTEIN_CLASS:

76. phosphoribosylaminoimidazole carboxylase mutase rxn, EC 5.4.99.18
   5 phosphoribosyl 5 carboxyaminoimidazole => 5 amino 1 5 phospho D ribosyl imidazole 4 carboxylate  (cytosol)
   Genes: MBd2117 or MBd4625 or MBd2309
   Note: PROTEIN_ASSOCIATION: PurE
PROTEIN_CLASS:

77. phosphoribosylaminoimidazole carboxylase mutase rxn, EC 5.4.99.18
   5 amino 1 5 phospho D ribosyl imidazole 4 carboxylate => 5 phosphoribosyl 5 carboxyaminoimidazole  (cytosol)
   Genes: MBd2117 or MBd4625 or MBd2309
   Note: PROTEIN_ASSOCIATION: PurE
PROTEIN_CLASS:

78. phosphoribosylaminoimidazolesuccinocarboxamide synthase
   5 amino 1 5 phospho D ribosyl imidazole 4 carboxylate + L Aspartate + ATP => S 2 5 Amino 1 5 phospho D ribosyl imidazole 4 carboxamidosuccinate + ADP + H + Phosphate  (cytosol)
   Genes: MBd4204
   Note: PROTEIN_ASSOCIATION: PurC
PROTEIN_CLASS: 6.3.2.6

79. phosphoribosylaminoimidazolesuccinocarboxamide synthase
   S 2 5 Amino 1 5 phospho D ribosyl imidazole 4 carboxamidosuccinate + ADP + H + Phosphate => 5 amino 1 5 phospho D ribosyl imidazole 4 carboxylate + L Aspartate + ATP  (cytosol)
   Genes: MBd4204
   Note: PROTEIN_ASSOCIATION: PurC
PROTEIN_CLASS: 6.3.2.6

80. phosphoribosylglycinamide formyltransferase, EC 2.1.2.2
   N2 Formyl N1 5 phospho D ribosyl glycinamide + H + 5 6 7 8 Tetrahydrofolate => 10 Formyltetrahydrofolate + N1 5 Phospho D ribosyl glycinamide  (cytosol)
   Genes: MBd5061 or MBd1055
   Note: PROTEIN_ASSOCIATION: PurN
PROTEIN_CLASS: 2.1.2.2

81. phosphoribosylglycinamide synthase, EC 6.3.4.13
   ADP + N1 5 Phospho D ribosyl glycinamide + H + Phosphate => ATP + Glycine + 5 Phospho beta D ribosylamine  (cytosol)
   Genes: MBd1556
   Note: PROTEIN_ASSOCIATION: PurD
PROTEIN_CLASS: 6.3.4.13

82. phosphoribosylglycinamide synthase, EC 6.3.4.13
   ATP + Glycine + 5 Phospho beta D ribosylamine => ADP + N1 5 Phospho D ribosyl glycinamide + H + Phosphate  (cytosol)
   Genes: MBd1556
   Note: PROTEIN_ASSOCIATION: PurD
PROTEIN_CLASS: 6.3.4.13

83. IMP cyclohydrolase, EC 2.1.2.3, 3.5.4.10
   5 Formamido 1 5 phospho D ribosyl imidazole 4 carboxamide => H2O + IMP  (cytosol)
   Genes: MBd4236
   Note: PROTEIN_ASSOCIATION: PurH
PROTEIN_CLASS: 3.5.4.10

84. IMP cyclohydrolase, EC 2.1.2.3, 3.5.4.10
   H2O + IMP => 5 Formamido 1 5 phospho D ribosyl imidazole 4 carboxamide  (cytosol)
   Genes: MBd4236
   Note: PROTEIN_ASSOCIATION: PurH
PROTEIN_CLASS: 3.5.4.10

85. IMP dehydrogenase, EC 1.1.1.205
   H2O + IMP + NAD+ => H + Nicotinamide adenine dinucleotide reduced + Xanthosine 5 phosphate  (cytosol)
   Genes: MBd3418 or MBd2319
   Note: PROTEIN_ASSOCIATION: GuaB1
PROTEIN_CLASS: 1.1.1.205

86. GMP synthase, EC 6.3.5.2
   ATP + Ammonium + Xanthosine 5 phosphate => AMP + GMP + 2 H + Diphosphate  (cytosol)
   Genes: MBd4526 or MBd4955 or MBd2779 or MBd2739
   Note: PROTEIN_ASSOCIATION: GuaA
PROTEIN_CLASS: 6.3.4.1

87. dihydroorotic acid dehydrogenase f420
   S Dihydroorotate + coenzyme ferredoxin 420 2 oxidized => coenzyme ferredoxin 420 2 reduced + Orotate  (cytosol)
   Genes: MBd3566
   Note: PROTEIN_ASSOCIATION: PyrD
PROTEIN_CLASS: 1.3.3.1

88. dihydroorotic acid dehydrogenase f420
   coenzyme ferredoxin 420 2 reduced + Orotate => S Dihydroorotate + coenzyme ferredoxin 420 2 oxidized  (cytosol)
   Genes: MBd3566
   Note: PROTEIN_ASSOCIATION: PyrD
PROTEIN_CLASS: 1.3.3.1

89. dihydroorotase, EC 3.5.2.3
   S Dihydroorotate + H2O => N Carbamoyl L aspartate + H  (cytosol)
   Genes: MBd1004
   Note: PROTEIN_ASSOCIATION: PyrC
PROTEIN_CLASS: 3.5.2.3

90. dihydroorotase, EC 3.5.2.3
   N Carbamoyl L aspartate + H => S Dihydroorotate + H2O  (cytosol)
   Genes: MBd1004
   Note: PROTEIN_ASSOCIATION: PyrC
PROTEIN_CLASS: 3.5.2.3

91. orotate phosphoribosyltransferase, EC 2.4.2.10
   Orotate + 5 Phospho alpha D ribose 1 diphosphate => Orotidine 5 phosphate + Diphosphate  (cytosol)
   Genes: MBd4775 or MBd1555
   Note: PROTEIN_ASSOCIATION: PyrE
PROTEIN_CLASS: 2.4.2.10

92. orotidine 5 phosphate decarboxylase, EC 4.1.1.23
   H + Orotidine 5 phosphate => CO2 + UMP  (cytosol)
   Genes: MBd0562
   Note: PROTEIN_ASSOCIATION: PyrF
PROTEIN_CLASS: 4.1.1.23

93. orotate phosphoribosyltransferase, EC 2.4.2.10
   Orotidine 5 phosphate + Diphosphate => Orotate + 5 Phospho alpha D ribose 1 diphosphate  (cytosol)
   Genes: MBd4775 or MBd1555
   Note: PROTEIN_ASSOCIATION: PyrE
PROTEIN_CLASS: 2.4.2.10

94. deoxyuridine phosphorylase, EC 2.4.2.1, 2.4.2.2, 2.4.2.3
   Deoxyuridine + Phosphate => 2 Deoxy D ribose 1 phosphate + Uracil  (cytosol)
   Genes: MBd2272
   Note: PROTEIN_ASSOCIATION: DeoA
PROTEIN_CLASS:

95. deoxyuridine phosphorylase, EC 2.4.2.1, 2.4.2.2, 2.4.2.3
   2 Deoxy D ribose 1 phosphate + Uracil => Deoxyuridine + Phosphate  (cytosol)
   Genes: MBd2272
   Note: PROTEIN_ASSOCIATION: DeoA
PROTEIN_CLASS:

96. thymidine phosphorylase, EC 2.4.2.2, 2.4.2.4
   2 Deoxy D ribose 1 phosphate + Thymine => Phosphate + Thymidine  (cytosol)
   Genes: MBd2272
   Note: PROTEIN_ASSOCIATION: DeoA
PROTEIN_CLASS: 2.4.2.4

97. thymidine phosphorylase, EC 2.4.2.2, 2.4.2.4
   Phosphate + Thymidine => 2 Deoxy D ribose 1 phosphate + Thymine  (cytosol)
   Genes: MBd2272
   Note: PROTEIN_ASSOCIATION: DeoA
PROTEIN_CLASS: 2.4.2.4

98. yUMP synthetase
   alpha D Ribose 5 phosphate + Uracil => H2O + Pseudouridine 5 phosphate  (cytosol)
   Genes: MBd1520 or MBd2497
   Note: PROTEIN_ASSOCIATION: ( TruB ) or ( TruA )
PROTEIN_CLASS: 4.2.1.70

99. yUMP synthetase
   H2O + Pseudouridine 5 phosphate => alpha D Ribose 5 phosphate + Uracil  (cytosol)
   Genes: MBd1520 or MBd2497
   Note: PROTEIN_ASSOCIATION: ( TruB ) or ( TruA )
PROTEIN_CLASS: 4.2.1.70

Genes: MBd1516, MBd4683, MBd4236, MBd2117, MBd4625, MBd2309, MBd1550, MBd1519, MBd4031, MBd4181, MBd4359, MBd3566, MBd1004, MBd3520, MBd2272, MBd5061, MBd1055, MBd4526, MBd4955, MBd2779, MBd2739, MBd3418, MBd2319, MBd0062, MBd3114, MBd0562, MBd4775, MBd1555, MBd1556, MBd4039, MBd4204, MBd1158, MBd4208, MBd1454, MBd3342, MBd2326, MBd4060, MBd0774, MBd1062, MBd4719, MBd4369, MBd1520, MBd2497

Subsystem: Nucleotide Metabolism